A KEGG organism pathway
Organism: Salmonella enterica subsp. enterica serovar Typhimurium T000240 (Prokaryotes > Bacteria > Enterobacteria > Salmonella)
Derived from the reference map by orthology, which does not show that the pathway is active here.

Reactions
L-Selenocysteine => L-Alanine + Hydrogen selenide. L-Selenocysteine + Reduced acceptor <=> Hydrogen selenide + L-Alanine + Acceptor (R03599, EC 4.4.1.16). Catalysed by cysteine desulfurase / selenocysteine lyase: STMDT12_C13890.
Hydrogen selenide => Selenophosphoric acid. ATP + Hydrogen selenide + H2O <=> AMP + Selenophosphoric acid + Orthophosphate (R03595, EC 2.7.9.3). Catalysed by selenide, water dikinase: STMDT12_C13140.
L-Seryl-tRNA(Sec) + Selenophosphoric acid => L-Selenocysteinyl-tRNA(Sec). L-Seryl-tRNA(Sec) + Selenophosphoric acid <=> L-Selenocysteinyl-tRNA(Sec) + Orthophosphate (R08219, EC 2.9.1.1). Catalysed by L-seryl-tRNA(Ser) seleniumtransferase: selA (STMDT12_C37400), STMDT12_C45730.
Selenate => Adenylyl selenate. ATP + Selenate <=> Diphosphate + Adenylyl selenate (R04929, EC 2.7.7.4). Catalysed by sulfate adenylyltransferase subunit 1: cysN (STMDT12_C29830); sulfate adenylyltransferase subunit 2: STMDT12_C29840.
L-Selenocysteine => L-Selenocystathionine. O-Phosphorylhomoserine + L-Selenocysteine <=> L-Selenocystathionine + Orthophosphate (R04944, EC 2.5.1.48). Catalysed by cystathionine gamma-synthase: STMDT12_C42480.
L-Selenocystathionine => Selenohomocysteine. L-Selenocystathionine + H2O <=> Selenohomocysteine + Ammonia + Pyruvate (R04941, EC 4.4.1.13). Catalysed by cysteine-S-conjugate beta-lyase: STMDT12_C32160; cysteine-S-conjugate beta-lyase: STMDT12_C15760.
Selenohomocysteine => L-Selenomethionine. Selenohomocysteine + 5-Methyltetrahydropteroyltri-L-glutamate <=> L-Selenomethionine + Tetrahydropteroyltri-L-glutamate (R09365, EC 2.1.1.13, 2.1.1.14). Catalysed by 5-methyltetrahydrofolate--homocysteine methyltransferase: metH (STMDT12_C43210); 5-methyltetrahydropteroyltriglutamate--homocysteine methyltransferase: STMDT12_C41140.
L-Selenomethionine => Selenomethionyl-tRNA(Met). ATP + L-Selenomethionine + tRNA(Met) <=> AMP + Diphosphate + Selenomethionyl-tRNA(Met) (R04773, EC 6.1.1.10). Catalysed by methionyl-tRNA synthetase: metG (STMDT12_C21760).
L-Selenocysteine => L-Selenocystathionine. O-Succinyl-L-homoserine + L-Selenocysteine <=> L-Selenocystathionine + Succinate (R04946, EC 2.5.1.48). Catalysed by cystathionine gamma-synthase: STMDT12_C42480.
Selenate => Selenite. Selenite + H2O + Ferricytochrome c <=> Selenate + Ferrocytochrome c (R07229, EC 1.97.1.9). Catalysed by Tat-targeted selenate reductase subunit YnfE: STMDT12_C15130; Tat-targeted selenate reductase subunit YnfF: STMDT12_C15120.
Selenite => Hydrogen selenide. Hydrogen selenide + 3 NADP+ + 3 H2O <=> Selenite + 3 NADPH + 5 H+ (R03596, EC 1.8.1.9). Catalysed by thioredoxin reductase (NADPH): STMDT12_C09770.
Methylselenic acid => Methaneselenol. 2 NADPH + 2 H+ + Methylselenic acid <=> 2 NADP+ + 2 H2O + Methaneselenol (R09372, EC 1.8.1.9). Catalysed by thioredoxin reductase (NADPH): STMDT12_C09770.

Name of this pathway: Selenocompound metabolism - Salmonella enterica subsp. enterica serovar Typhimurium T000240
KEGG pathway sem00450
Class: Metabolism > Metabolism of other amino acids
